One subsystem of GCA_000012845.1 (dienerlab/2026_strain_course), a genome-scale metabolic model of an organism or community that the file does not name: 3 reactions and 1 gene.

1. Uridine ribohydrolase, EC 3.2.2.3
   H2O + Uridine <-> Uracil + D-Ribose  (cytosol)
   Genes: CP000140_1_2026

2. Uridine ribohydrolase, EC 3.2.2.3
   H2O + Uridine <-> Uracil + beta-D-Ribofuranose  (cytosol)
   Genes: CP000140_1_2026

3. Cytidine ribohydrolase, EC 3.2.2.3
   H2O + Cytidine <-> D-Ribose + Cytosine  (cytosol)
   Genes: CP000140_1_2026

Subsystem: pyrimidine ribonucleosides salvage III